AGORA2 Eubacterium rectale DSM 17629: Thiamine metabolism
Organism: Eubacterium rectale DSM 17629
12 reactions and 15 genes.

- 5-amino-1-(5-phospho-D-ribosyl)imidazole + H2O → 4-Amino-5-hydroxymethyl-2-methylpyrimidine + glycolaldehyde + 0.5 O2 + phosphate in the cytosol. 4-amino-5-hydroxymethyl-2-methylpyrimidine synthetase, encoded by EUR_26110.
- 4-Amino-5-hydroxymethyl-2-methylpyrimidine + ATP → 4-Amino-2-methyl-5-phosphomethylpyrimidine + ADP + H+ in the cytosol. hydroxymethylpyrimidine kinase (ATP) (EC 2.7.1.49), encoded by EUR_26100.
- 4-Amino-2-methyl-5-phosphomethylpyrimidine + ATP → 2-Methyl-4-amino-5-hydroxymethylpyrimidine diphosphate + ADP in the cytosol. phosphomethylpyrimidine kinase (EC 2.7.4.7), encoded by 657318.4.2455_18.peg.
- 2-Methyl-4-amino-5-hydroxymethylpyrimidine diphosphate + 4-Methyl-5-(2-phosphoethyl)-thiazole + H+ → Diphosphate + Thiamin monophosphate in the cytosol. thiamine-phosphate diphosphorylase (EC 2.5.1.3), encoded by EUR_26090.
- 2-Methyl-4-amino-5-hydroxymethylpyrimidine diphosphate + 4-Methyl-5-[2-(phosphonooxy)ethyl]-1,3-thiazole-2-carboxylate + 2 H+ ⇌ CO2 + Diphosphate + Thiamin monophosphate in the cytosol. Thiamine-phosphate diphosphorylase, encoded by 657318.4.2454_5.peg.
- 5-amino-1-(5-phospho-D-ribosyl)imidazole + H2O + NAD+ → 4-Amino-2-methyl-5-phosphomethylpyrimidine + 2 Formate + 3 H+ + NADH in the cytosol. 4-amino-2-methyl-5-phosphomethylpyrimidine synthetase, no gene assigned.
- 5-amino-1-(5-phospho-D-ribosyl)imidazole + S-Adenosyl-L-methionine → 4-Amino-2-methyl-5-phosphomethylpyrimidine + carbon monoxide + 5-Deoxyadenosine + Formate + 2 H+ + L-methionine in the cytosol. 4-amino-2-methyl-5-phosphomethylpyrimidine synthetase, encoded by 657318.4.2456_16.peg.
- 4-Methyl-5-(2-hydroxyethyl)-thiazole + ATP → 4-Methyl-5-(2-phosphoethyl)-thiazole + ADP + H+ in the cytosol. hydroxyethylthiazole kinase (EC 2.7.1.50), encoded by EUR_26080.
- Adenylyl-[ThiS protein] + S-sulfanylcysteine-[IscS protein] + NADPH ⇌ AMP + HS-[IscS protein] + NADP+ + Thiocarboxy-[ThiS protein] in the cytosol. tRNA uracil 4-sulfurtransferase, encoded by 657318.4.1315_15.peg.
- 1-deoxy-D-xylulose 5-phosphate + Iminoglycine + Thiocarboxy-[ThiS protein] ⇌ 2-[(2R,5Z)-2-Carboxy-4-methylthiazol-5(2H)-ylidene]ethyl phosphate + 2 H2O + H+ + [ThiS protein] in the cytosol. Thiazole synthase, encoded by 657318.4.2942.peg.
- ATP + L-cysteine + 1-deoxy-D-xylulose 5-phosphate + L-tyrosine → 4-Hydroxy-benzyl alcohol + 4-Methyl-5-(2-phosphoethyl)-thiazole + L-alanine + AMP + CO2 + H2O + H+ + Diphosphate in the cytosol. thiazole phosphate synthesis, encoded by (EUR_32010 or EUR_06000) and unknown gene and EUR_31290 and EUR_19560 and EUR_19550 and unknown gene.
- ATP + Thiamin → AMP + H+ + Thiamine diphosphate in the cytosol. Thiamin Pyrophosphokinase (Ec 2.7.6.2), encoded by EUR_27880.